# Phosphatidylcholine Biosynthesis PC(18:2(9Z,12Z)/22:1(13Z)) (SMP0080647, PW081663)

Organism: Bos taurus
Category: Metabolite Pathway / Metabolic
Propagated by homology from SMP0014468

## Summary
Phosphatidylcholines (PC) are a class of phospholipids that incorporate a phosphocholine headgroup into a diacylglycerol backbone. They are the most abundant phospholipid in eukaryotic cell membranes and has both structural and signalling roles. In eukaryotes, there exist two phosphatidylcholine biosynthesis pathways: the Kennedy pathway and the methylation pathway. The Kennedy pathway begins with the direct phosphorylation of free choline into phosphocholine followed by conversion into CDP-choline and subsequently phosphatidylcholine. It is the major synthesis route in animals. The methylation pathway involves the 3 successive methylations of phosphatidylethanolamine to form phosphatidylcholine. The first reaction of the Kennedy pathway involves the cytosol-localized enzyme choline/ethanolamine kinase catalyzing the conversion of choline into phosphocholine. Second, choline-phosphate cytidylyltransferase, localized to the endoplasmic reticulum membrane, catalyzes the conversion of phosphocholine to CDP-choline. Last, choline/ethanolaminephosphotransferase catalyzes phosphatidylcholine biosynthesis from CDP-choline. It requires either magnesium or manganese ions as cofactors. A parallel Kennedy pathway forms phosphatidylethanolamine from ethanolamine - the only difference being a different enzyme, ethanolamine-phosphate cytidylyltransferase, catalyzing the second step. Phosphatidylethanolamine is also synthesized from phosphatidylserine in the mitochondrial membrane by phosphatidylserine decarboxylase. Phosphatidylethanolamine funnels into the methylation pathway in which phosphatidylethanolamine N-methyltransferase (PEMT) then catalyzes three sequential N-methylation steps to convert phosphatidylethanolamine to phosphatidylcholine. PEMT uses S-adenosyl-L-methionine as a methyl donor.

## Steps
1. PS(18:2(9Z,12Z)/22:1(13Z)) => PE(18:2(9Z,12Z)/22:1(13Z)) + Carbon dioxide; catalyst: Phosphatidylserine decarboxylase proenzyme, mitochondrial (PISD)
2. Transport: PE(18:2(9Z,12Z)/22:1(13Z)) [Endoplasmic Reticulum Membrane] => PE(18:2(9Z,12Z)/22:1(13Z)) [Mitochondrial membrane]
3. Transport: PE(18:2(9Z,12Z)/22:1(13Z)) [Mitochondrial Inner Membrane] => PE(18:2(9Z,12Z)/22:1(13Z)) [Mitochondrial membrane]
4. PE(18:2(9Z,12Z)/22:1(13Z)) + S-Adenosylmethionine => S-Adenosylhomocysteine + PE-NMe(18:2(9Z,12Z)/22:1(13Z)); catalyst: Phosphatidylethanolamine N-methyltransferase (PEMT)
5. PE-NMe(18:2(9Z,12Z)/22:1(13Z)) + S-Adenosylmethionine => S-Adenosylhomocysteine + PE-NMe2(18:2(9Z,12Z)/22:1(13Z)); catalyst: Phosphatidylethanolamine N-methyltransferase (PEMT); EC 2.1.1.71
6. PE-NMe2(18:2(9Z,12Z)/22:1(13Z)) + S-Adenosylmethionine => S-Adenosylhomocysteine + PC(18:2(9Z,12Z)/22:1(13Z)); catalyst: Phosphatidylethanolamine N-methyltransferase (PEMT); EC 2.1.1.71
7. Transport: PC(18:2(9Z,12Z)/22:1(13Z)) [Endoplasmic Reticulum Membrane] => PC(18:2(9Z,12Z)/22:1(13Z)) [Mitochondrial membrane]
8. Ethanolamine + Adenosine triphosphate => Adenosine diphosphate + Hydrogen Ion + O-Phosphoethanolamine; catalyst: Choline kinase alpha (CHKA); EC 2.7.1.82
9. Cytidine triphosphate + O-Phosphoethanolamine => CDP-Ethanolamine + Pyrophosphate; catalyst: Ethanolamine-phosphate cytidylyltransferase (PCYT2); EC 2.7.7.14
10. CDP-Ethanolamine + DG(18:2(9Z,12Z)/22:1(13Z)/0:0) => Cytidine monophosphate + PE(18:2(9Z,12Z)/22:1(13Z)); catalyst: Ethanolaminephosphotransferase 1 (SELENOI)
11. Choline + Adenosine triphosphate => Adenosine diphosphate + Phosphorylcholine; catalyst: Choline kinase alpha (CHKA)
12. Cytidine triphosphate + Phosphorylcholine => CDP-Choline + Pyrophosphate; catalyst: Ethanolamine-phosphate cytidylyltransferase (PCYT2); EC 2.7.7.15
13. DG(18:2(9Z,12Z)/22:1(13Z)/0:0) + CDP-Choline => Cytidine monophosphate + Hydrogen Ion + PC(18:2(9Z,12Z)/22:1(13Z)); catalyst: Ethanolaminephosphotransferase 1 (SELENOI)

## Proteins
Phosphatidylethanolamine N-methyltransferase (PEMT, Q7YRH6); Phosphatidylserine decarboxylase proenzyme, mitochondrial (PISD, Q58DH2); Ethanolamine-phosphate cytidylyltransferase (PCYT2, Q5EA75); Choline kinase alpha (CHKA, F1MI39); Ethanolaminephosphotransferase 1 (SELENOI, Q17QM4)

## Metabolites
Adenosine diphosphate; Adenosine triphosphate; CDP-Choline; CDP-Ethanolamine; Carbon dioxide; Choline; Cytidine monophosphate; Cytidine triphosphate; DG(18:2(9Z,12Z)/22:1(13Z)/0:0); Ethanolamine; Hydrogen Ion; O-Phosphoethanolamine; PC(18:2(9Z,12Z)/22:1(13Z)); PE(18:2(9Z,12Z)/22:1(13Z)); PE-NMe(18:2(9Z,12Z)/22:1(13Z)); PE-NMe2(18:2(9Z,12Z)/22:1(13Z)); PS(18:2(9Z,12Z)/22:1(13Z)); Phosphorylcholine; Pyrophosphate; S-Adenosylhomocysteine; S-Adenosylmethionine

## References
PMID 16305752, PMID 19393038, PMID 6859873